Pyruvate metabolism in Escherichia coli O32 H37 str P4
Subsystem of AGORA2 Escherichia coli O32 H37 str P4, a genome-scale metabolic model of Escherichia coli O32 H37 str P4, version 2.01. It holds 24 reactions and 35 genes.

1. acetaldehyde dehydrogenase (acetylating), EC 1.2.1.10
   Acetaldehyde + CoA + NAD+ <-> Acetyl-CoA + H+ + NADH  (cytosol)
   Genes: UWO_RS16285 or UWO_RS10550

2. Acetyl-CoA:carbon-dioxide ligase (ADP-forming), EC 6.4.1.2
   Acetyl-CoA + Carboxybiotin-carboxyl-carrier protein -> Holocarboxylase (biotin covalent bound to Lys residue of apoC) + Malonyl-CoA  (cytosol)
   Genes: UWO_RS03070 and UWO_RS16835

3. Pyruvate-flavodoxin oxidoreductase (EC 1.2.7.-), EC 1.2.7.1
   Acetyl-CoA + CO2 + Reduced ferredoxin <-> CoA + Oxidized ferredoxin + H+ + Pyruvate  (cytosol)
   Genes: UWO_RS10005

4. D-Lactate Dehydrogenase, EC 1.1.1.28
   D-lactate + NAD+ <-> H+ + NADH + Pyruvate  (cytosol)
   Genes: UWO_RS09990 or UWO_RS20790

5. pyruvate formate lyase, EC 2.3.1.54
   CoA + Pyruvate -> Acetyl-CoA + Formate  (cytosol)
   Genes: (UWO_RS07800 or UWO_RS13915 or UWO_RS19210 or UWO_RS19810) or (UWO_RS19215 or UWO_RS07805 or UWO_RS19595)

6. phosphotransacetylase, EC 2.3.1.8
   Acetyl-CoA + phosphate <-> Acetyl phosphate + CoA  (cytosol)
   Genes: UWO_RS16930

7. acetate kinase, EC 2.7.2.1
   Acetate + ATP <-> Acetyl phosphate + ADP  (cytosol)
   Genes: UWO_RS13920 or UWO_RS16935

8. acylphosphatase (2), EC 3.6.1.7
   Acetyl phosphate + H2O -> Acetate + H+ + phosphate  (cytosol)
   Genes: UWO_RS20130

9. Formate-hydrogen lyase, EC 1.2.1.2, 1.12.1.2
   Formate + H+ -> CO2 + Hydrogen  (cytosol)

10. pyruvate oxidase, EC 1.2.2.2
   H2O + Pyruvate + Ubiquinone-8 -> Acetate + CO2 + Ubiquinol-8  (cytosol)
   Genes: UWO_RS19445

11. 2-Oxogluterate synthase, EC 1.2.4.2, 1.8.1.4, 2.3.1.61
   CO2 + NADH + Succinyl-CoA -> 2-Oxoglutarate + CoA + NAD+  (cytosol)
   Genes: UWO_RS02290 or UWO_RS02285

12. alcohol dehydrogenase (glycerol), EC 1.1.1.1
   D-Glyceraldehyde + H+ + NADH <-> Glycerol + NAD+  (cytosol)
   Genes: UWO_RS10550 or UWO_RS01925 or UWO_RS12035 or UWO_RS15470

13. Lactaldehyde Dehydrogenase, EC 1.2.1.22
   H2O + (S)-lactaldehyde + NAD+ -> 2 H+ + L-lactate + NADH  (cytosol)
   Genes: UWO_RS05810 or UWO_RS02435

14. L-Lactate dehydrogenase, irreversible
   2 Ferricytochrome c + L-lactate -> 2 Ferrocytochrome C + 2 H+ + Pyruvate  (cytosol)
   Genes: UWO_RS00320

15. L-Lactate dehydrogenase (ubiquinone), EC 1.1.2.3
   L-lactate + Ubiquinone-8 -> Pyruvate + Ubiquinol-8  (cytosol)
   Genes: UWO_RS00320

16. L-Lactate dehydrogenase (menaquinone), EC 1.1.2.3
   L-lactate + Menaquinone 8 -> Menaquinol 8 + Pyruvate  (cytosol)
   Genes: UWO_RS00320

17. Malic Enzyme (NADP), EC 1.1.1.40
   L-malate + NADP+ -> CO2 + NADPH + Pyruvate  (cytosol)
   Genes: UWO_RS16245

18. phosphoenolpyruvate carboxylase, reversible, EC 4.1.1.31
   H+ + Oxaloacetate + phosphate <-> CO2 + H2O + Phosphoenolpyruvate  (cytosol)
   Genes: UWO_RS07825

19. Dihydroxyacetone phosphotransferase, EC 2.7.1.121
   glycerone + Phosphoenolpyruvate -> Dihydroxyacetone phosphate + Pyruvate  (cytosol)
   Genes: UWO_RS12880 or UWO_RS12880 or UWO_RS12880 or UWO_RS12885 or UWO_RS12880 or UWO_RS12890

20. Methylglyoxal Synthase, EC 4.2.3.3
   Dihydroxyacetone phosphate -> methylglyoxal + phosphate  (cytosol)
   Genes: UWO_RS20105

21. Lactoylglutathione Lyase, EC 4.4.1.5
   Reduced glutathione + methylglyoxal -> (R)-S-lactoylglutathionate(1-)  (cytosol)
   Genes: UWO_RS18090

22. Hydroxyacylglutathione Hydrolase, EC 3.1.2.6
   H2O + (R)-S-lactoylglutathionate(1-) -> Reduced glutathione + H+ + D-lactate  (cytosol)
   Genes: UWO_RS11335

23. D-Lactate dehydrogenase irreversible, EC 1.1.2.4, 1.1.2.5
   2 Ferricytochrome c + D-lactate -> 2 Ferrocytochrome C + 2 H+ + Pyruvate  (cytosol)
   Genes: UWO_RS20790 or UWO_RS09990

24. D-lactate dehydrogenase, EC 1.1.2.4
   D-lactate + Ubiquinone-8 -> Pyruvate + Ubiquinol-8  (cytosol)
   Genes: UWO_RS09990 or UWO_RS20790

Genes: UWO_RS16285, UWO_RS10550, UWO_RS03070, UWO_RS16835, UWO_RS13920, UWO_RS16935, UWO_RS20130, UWO_RS02290, UWO_RS02285, UWO_RS01925, UWO_RS12035, UWO_RS15470, UWO_RS12880, UWO_RS12885, UWO_RS12890, UWO_RS20790, UWO_RS09990, UWO_RS11335, UWO_RS05810, UWO_RS02435, UWO_RS18090, UWO_RS00320, UWO_RS16245, UWO_RS20105, UWO_RS07800, UWO_RS13915, UWO_RS19210, UWO_RS19810, UWO_RS19215, UWO_RS07805, UWO_RS19595, UWO_RS10005, UWO_RS19445, UWO_RS07825, UWO_RS16930